Path2Models BMID000000142203: Fructose and mannose metabolism
Organism: Bacillus thuringiensis HD-771
13 reactions and 9 genes.
The model assigns no subsystems; reactions are grouped by the KEGG pathway of their KEGG reaction, so a group may be only a fragment of its pathway. Arrows are two-way because the pipeline did not curate directions.

- D-fructofuranose 1,6-bisphosphate(4-) <-> D-glyceraldehyde 3-phosphate + glycerone phosphate in the intracellular. D-fructose-1,6-bisphosphate D-glyceraldehyde-3-phosphate-lyase (glycerone-phosphate-forming) (EC 4.1.2.13), encoded by BTG_21705. KEGG R01068, R01070.
- glycerone phosphate <-> D-glyceraldehyde 3-phosphate in the intracellular. D-glyceraldehyde-3-phosphate aldose-ketose-isomerase (EC 5.3.1.1), encoded by BTG_23050. KEGG R01015.
- D-glyceraldehyde + glycerone phosphate <-> D-fructofuranose 1-phosphate(2-) in the intracellular. D-Fructose 1-phosphate D-glyceraldehyde-3-phosphate-lyase (EC 4.1.2.13), encoded by BTG_21705. KEGG R02568.
- 2 H(+) + Protein histidine + D-fructofuranose 1-phosphate(2-) <-> beta-D-fructofuranose + Protein N(pi)-phospho-L-histidine in the intracellular. Protein-N(pai)-phosphohistidine:sugar N(pai)-phosphotransferase (EC 2.7.1.69), encoded by BTG_00820. KEGG R03232.
- H(+) + ADP + D-fructofuranose 1-phosphate(2-) <-> beta-D-fructofuranose + ATP in the intracellular. ATP:D-fructose 1-phosphotransferase (EC 2.7.1.3), encoded by BTG_00820. KEGG R00866.
- H(+) + D-fructofuranose 1,6-bisphosphate(4-) + ADP <-> ATP + D-fructofuranose 1-phosphate(2-) in the intracellular. ATP:D-fructose-1-phosphate 6-phosphotransferase (EC 2.7.1.56), encoded by BTG_00815. KEGG R02071.
- (S)-lactaldehyde + glycerone phosphate <-> L-fuculose 1-phosphate(2-) in the intracellular. L-Fuculose-1-phosphate lactaldehyde-lyase (EC 4.1.2.17), encoded by BTG_19190. KEGG R02262.
- H(+) + D-fructofuranose 1,6-bisphosphate(4-) + ADP <-> ATP + beta-D-fructofuranose 6-phosphate(2-) in the intracellular. ATP:D-fructose-6-phosphate 1-phosphotransferase (EC 2.7.1.11), encoded by BTG_25865 or BTG_21720 or BTG_24030. KEGG R00756, R04779.
- H2O + D-fructofuranose 1,6-bisphosphate(4-) <-> beta-D-fructofuranose 6-phosphate(2-) + phosphate in the intracellular. D-Fructose-1,6-bisphosphate 1-phosphohydrolase (EC 3.1.3.11), encoded by BTG_21720 or BTG_24030 or BTG_25865. KEGG R00762, R04780.
- H(+) + D-fructofuranose 1,6-bisphosphate(4-) + phosphate <-> diphosphate(3-) + beta-D-fructofuranose 6-phosphate(2-) in the intracellular. diphosphate:D-fructose-6-phosphate 1-phosphotransferase (EC 2.7.1.90), encoded by BTG_21720 or BTG_24030 or BTG_25865. KEGG R00764, R02073.
- H(+) + GTP + alpha-D-mannose 1-phosphate(2-) <-> diphosphate(3-) + GDP-alpha-D-mannose in the intracellular. GTP:alpha-D-mannose-1-phosphate guanylyltransferase (EC 2.7.7.13), encoded by BTG_27795. KEGG R00885.
- H(+) + GDP-alpha-D-mannose + phosphate <-> H(+) + GDP(2-) + alpha-D-mannose 1-phosphate(2-) in the intracellular. GDP:D-mannose-1-phosphate guanylyltransferase (EC 2.7.7.22), encoded by BTG_27795. KEGG R00883.
- alpha-D-mannose 1-phosphate(2-) <-> D-mannopyranose 6-phosphate(2-) in the intracellular. D-mannose 6-phosphate 1,6-phosphomutase (EC 5.4.2.8), encoded by BTG_27795. KEGG R01818.

Genes: BTG_21705, BTG_23050, BTG_25865, BTG_21720, BTG_24030, BTG_00820, BTG_27795, BTG_00815, BTG_19190